# Biosynthesis of amino acids - Helicobacter pylori oki828
KEGG pathway hpyh01230
Organism: Helicobacter pylori oki828 (Prokaryotes > Bacteria > Campylobacterota > Helicobacter)
Genes are placed on KEGG's reference pathway by orthology. The organism may not use every step.
Class: Pathway map

This map presents a modular architecture of the biosynthesis pathways of twenty amino acids, which may be viewed as consisting of the core part and its extensions. The core part is the KEGG module for conversion of three-carbon compounds from glyceraldehyde-3P to pyruvate, together with the pathways around serine and glycine. This KEGG module is the most conserved one in the KEGG MODULE database and is found in almost all the completely sequenced genomes. The extensions are the pathways containing the reaction modules RM001, RM033, RM032, and RM002 for biosynthesis of branched-chain amino acids (left) and basic amino acids (bottom), and the pathways for biosynthesis of histidine and aromatic amino acids (top right). It is interesting to note that the so-called essential amino acids that cannot be synthesized in human and other organisms generally appear in these extensions. Furthermore, the bottom extension of basic amino acids appears to be most divergent containing multiple pathways for lysine biosynthesis and multiple gene sets for arginine biosynthesis.

Shikimate pathway, phosphoenolpyruvate + erythrose-4P => chorismate (module M00022, complete in this genome)
1) Phosphoenolpyruvate + D-Erythrose 4-phosphate => 2-Dehydro-3-deoxy-D-arabino-heptonate 7-phosphate. Phosphoenolpyruvate + D-Erythrose 4-phosphate + H2O <=> 2-Dehydro-3-deoxy-D-arabino-heptonate 7-phosphate + Orthophosphate (R01826, EC 2.5.1.54). Catalysed by 3-deoxy-7-phosphoheptulonate synthase: HPOKI828_00735.
2) 2-Dehydro-3-deoxy-D-arabino-heptonate 7-phosphate => 3-Dehydroquinate. 2-Dehydro-3-deoxy-D-arabino-heptonate 7-phosphate <=> 3-Dehydroquinate + Orthophosphate (R03083, EC 4.2.3.4). Catalysed by 3-dehydroquinate synthase: HPOKI828_01525.
3) 3-Dehydroquinate => 3-Dehydroshikimate. 3-Dehydroquinate <=> 3-Dehydroshikimate + H2O (R03084, EC 4.2.1.10). Catalysed by 3-dehydroquinate dehydratase II: HPOKI828_02140.
4) 3-Dehydroshikimate => Shikimate. Shikimate + NADP+ <=> 3-Dehydroshikimate + NADPH + H+ (R02413, EC 1.1.1.25). Catalysed by shikimate dehydrogenase: HPOKI828_06320.
5) Shikimate => Shikimate 3-phosphate. ATP + Shikimate <=> ADP + Shikimate 3-phosphate (R02412, EC 2.7.1.71). Catalysed by shikimate kinase: HPOKI828_00860.
6) Shikimate 3-phosphate => 5-O-(1-Carboxyvinyl)-3-phosphoshikimate. Phosphoenolpyruvate + Shikimate 3-phosphate <=> Orthophosphate + 5-O-(1-Carboxyvinyl)-3-phosphoshikimate (R03460, EC 2.5.1.19). Catalysed by 3-phosphoshikimate 1-carboxyvinyltransferase: HPOKI828_05220.
7) 5-O-(1-Carboxyvinyl)-3-phosphoshikimate => Chorismate. 5-O-(1-Carboxyvinyl)-3-phosphoshikimate <=> Chorismate + Orthophosphate (R01714, EC 4.2.3.5). Catalysed by chorismate synthase: HPOKI828_03380.

Tryptophan biosynthesis, chorismate => tryptophan (module M00023, complete in this genome)
1) Chorismate => Anthranilate. Chorismate + Ammonia <=> Anthranilate + Pyruvate + H2O (R00985, EC 4.1.3.27). Catalysed by anthranilate synthase component I: HPOKI828_06485; anthranilate synthase component II: HPOKI828_06480. Alternatively: Chorismate + L-Glutamine <=> Anthranilate + Pyruvate + L-Glutamate (R00986, EC 4.1.3.27). Catalysed by anthranilate synthase component I: HPOKI828_06485; anthranilate synthase component II: HPOKI828_06480.
2) Anthranilate => N-(5-Phospho-D-ribosyl)anthranilate. N-(5-Phospho-D-ribosyl)anthranilate + Diphosphate <=> Anthranilate + 5-Phospho-alpha-D-ribose 1-diphosphate (R01073, EC 2.4.2.18). Catalysed by anthranilate phosphoribosyltransferase: HPOKI828_06475.
3) N-(5-Phospho-D-ribosyl)anthranilate <=> 1-(2-Carboxyphenylamino)-1-deoxy-D-ribulose 5-phosphate (R03509, EC 5.3.1.24). Catalysed by indole-3-glycerol phosphate synthase / phosphoribosylanthranilate isomerase: HPOKI828_06470.
4) 1-(2-Carboxyphenylamino)-1-deoxy-D-ribulose 5-phosphate => Indoleglycerol phosphate. 1-(2-Carboxyphenylamino)-1-deoxy-D-ribulose 5-phosphate <=> Indoleglycerol phosphate + CO2 + H2O (R03508, EC 4.1.1.48). Catalysed by indole-3-glycerol phosphate synthase: HPOKI828_01490; indole-3-glycerol phosphate synthase / phosphoribosylanthranilate isomerase: HPOKI828_06470.
5) Indoleglycerol phosphate => L-Tryptophan. L-Serine + Indoleglycerol phosphate <=> L-Tryptophan + D-Glyceraldehyde 3-phosphate + H2O (R02722, EC 4.2.1.20). Catalysed by tryptophan synthase alpha chain: HPOKI828_06460; tryptophan synthase beta chain: HPOKI828_06465.

Threonine biosynthesis, aspartate => homoserine => threonine (module M00018, complete in this genome)
1) L-Aspartate => 4-Phospho-L-aspartate. ATP + L-Aspartate <=> ADP + 4-Phospho-L-aspartate (R00480, EC 2.7.2.4). Catalysed by aspartate kinase: HPOKI828_06190.
2) 4-Phospho-L-aspartate => L-Aspartate 4-semialdehyde. L-Aspartate 4-semialdehyde + Orthophosphate + NADP+ <=> 4-Phospho-L-aspartate + NADPH + H+ (R02291, EC 1.2.1.11). Catalysed by aspartate-semialdehyde dehydrogenase: HPOKI828_05960.
3) L-Aspartate 4-semialdehyde => L-Homoserine. L-Homoserine + NAD+ <=> L-Aspartate 4-semialdehyde + NADH + H+ (R01773, EC 1.1.1.3). Catalysed by homoserine dehydrogenase: HPOKI828_04180. Alternatively: L-Homoserine + NADP+ <=> L-Aspartate 4-semialdehyde + NADPH + H+ (R01775, EC 1.1.1.3). Catalysed by homoserine dehydrogenase: HPOKI828_04180.
4) L-Homoserine => O-Phospho-L-homoserine. ATP + L-Homoserine <=> ADP + O-Phospho-L-homoserine (R01771, EC 2.7.1.39). Catalysed by homoserine kinase: HPOKI828_02085.
5) O-Phospho-L-homoserine => L-Threonine. O-Phospho-L-homoserine + H2O <=> L-Threonine + Orthophosphate (R01466, EC 4.2.3.1). Catalysed by threonine synthase: HPOKI828_00570.

Pentose phosphate pathway, non-oxidative phase, fructose-6P => ribose-5P (module M00007, complete in this genome)
1) D-Fructose 6-phosphate + D-Glyceraldehyde 3-phosphate <=> D-Erythrose 4-phosphate + D-Xylulose 5-phosphate (R01067, EC 2.2.1.1). Catalysed by transketolase: HPOKI828_01890.
2) D-Erythrose 4-phosphate + D-Fructose 6-phosphate <=> Sedoheptulose 7-phosphate + D-Glyceraldehyde 3-phosphate. Sedoheptulose 7-phosphate + D-Glyceraldehyde 3-phosphate <=> D-Erythrose 4-phosphate + D-Fructose 6-phosphate (R08575, EC 2.2.1.2). Catalysed by transaldolase: HPOKI828_07490.
3) Sedoheptulose 7-phosphate + D-Glyceraldehyde 3-phosphate <=> D-Ribose 5-phosphate + D-Xylulose 5-phosphate (R01641, EC 2.2.1.1). Catalysed by transketolase: HPOKI828_01890.
4) D-Xylulose 5-phosphate <=> D-Ribulose 5-phosphate. D-Ribulose 5-phosphate <=> D-Xylulose 5-phosphate (R01529, EC 5.1.3.1). Catalysed by ribulose-phosphate 3-epimerase: HPOKI828_07770.
5) D-Ribulose 5-phosphate <=> D-Ribose 5-phosphate. D-Ribose 5-phosphate <=> D-Ribulose 5-phosphate (R01056, EC 5.3.1.6). Catalysed by ribose 5-phosphate isomerase B: HPOKI828_02925.

Citrate cycle, first carbon oxidation, oxaloacetate => 2-oxoglutarate (module M00010, complete in this genome)
1) Oxaloacetate + Acetyl-CoA => Citrate. Citrate + CoA <=> Acetyl-CoA + H2O + Oxaloacetate (R00351, EC 2.3.3.1). Catalysed by citrate synthase: gltA (HPOKI828_07910).
2) Citrate => Isocitrate. Citrate <=> cis-Aconitate + H2O (R01325, EC 4.2.1.3). Catalysed by aconitate hydratase 2 / 2-methylisocitrate dehydratase: HPOKI828_03950. Then: Isocitrate <=> cis-Aconitate + H2O (R01900, EC 4.2.1.3). Catalysed by aconitate hydratase 2 / 2-methylisocitrate dehydratase: HPOKI828_03950. Alternatively: Citrate <=> Isocitrate (R01324, EC 4.2.1.3). Catalysed by aconitate hydratase 2 / 2-methylisocitrate dehydratase: HPOKI828_03950.
3) Isocitrate => 2-Oxoglutarate. Isocitrate + NADP+ <=> Oxalosuccinate + NADPH + H+ (R01899, EC 1.1.1.42). Catalysed by isocitrate dehydrogenase: HPOKI828_07905. Then: Oxalosuccinate <=> 2-Oxoglutarate + CO2 (R00268, EC 1.1.1.42). Catalysed by isocitrate dehydrogenase: HPOKI828_07905. Alternatively: Isocitrate + NADP+ <=> 2-Oxoglutarate + CO2 + NADPH + H+ (R00267, EC 1.1.1.42). Catalysed by isocitrate dehydrogenase: HPOKI828_07905.

Cysteine biosynthesis, serine => cysteine (module M00021, complete in this genome)
1) L-Serine => O-Acetyl-L-serine. L-Serine + Acetyl-CoA <=> O-Acetyl-L-serine + CoA (R00586, EC 2.3.1.30). Catalysed by serine O-acetyltransferase: HPOKI828_06100.
2) O-Acetyl-L-serine + Hydrogen sulfide => L-Cysteine. O-Acetyl-L-serine + Hydrogen sulfide <=> L-Cysteine + Acetate (R00897, EC 2.5.1.47). Catalysed by cysteine synthase: HPOKI828_00615.

Lysine biosynthesis, succinyl-DAP pathway, aspartate => lysine (module M00016, partly present)
1) L-Aspartate => 4-Phospho-L-aspartate. Reaction R00480 (HPOKI828_06190), as in step 1 of module M00018.
2) 4-Phospho-L-aspartate => L-Aspartate 4-semialdehyde. Reaction R02291 (HPOKI828_05960), as in step 2 of module M00018.
3) L-Aspartate 4-semialdehyde => (2S,4S)-4-Hydroxy-2,3,4,5-tetrahydrodipicolinate. L-Aspartate 4-semialdehyde + Pyruvate <=> (2S,4S)-4-Hydroxy-2,3,4,5-tetrahydrodipicolinate + H2O (R10147, EC 4.3.3.7). Catalysed by 4-hydroxy-tetrahydrodipicolinate synthase: HPOKI828_02265.
4) (2S,4S)-4-Hydroxy-2,3,4,5-tetrahydrodipicolinate => 2,3,4,5-Tetrahydrodipicolinate. 2,3,4,5-Tetrahydrodipicolinate + NAD+ + H2O <=> (2S,4S)-4-Hydroxy-2,3,4,5-tetrahydrodipicolinate + NADH + H+ (R04198, EC 1.17.1.8). Catalysed by 4-hydroxy-tetrahydrodipicolinate reductase: HPOKI828_02745. Alternatively: 2,3,4,5-Tetrahydrodipicolinate + NADP+ + H2O <=> (2S,4S)-4-Hydroxy-2,3,4,5-tetrahydrodipicolinate + NADPH + H+ (R04199, EC 1.17.1.8). Catalysed by 4-hydroxy-tetrahydrodipicolinate reductase: HPOKI828_02745.
5) 2,3,4,5-Tetrahydrodipicolinate => N-Succinyl-2-L-amino-6-oxoheptanedioate. Succinyl-CoA + 2,3,4,5-Tetrahydrodipicolinate + H2O <=> CoA + N-Succinyl-2-L-amino-6-oxoheptanedioate (R04365, EC 2.3.1.117). Catalysed by 2,3,4,5-tetrahydropyridine-2,6-dicarboxylate N-succinyltransferase: HPOKI828_03195.
6) N-Succinyl-2-L-amino-6-oxoheptanedioate => N-Succinyl-LL-2,6-diaminoheptanedioate. Reaction R04475. No gene is listed for this step.
7) N-Succinyl-LL-2,6-diaminoheptanedioate => LL-2,6-Diaminoheptanedioate. N-Succinyl-LL-2,6-diaminoheptanedioate + H2O <=> Succinate + LL-2,6-Diaminoheptanedioate (R02734, EC 3.5.1.18). Catalysed by succinyl-diaminopimelate desuccinylase: HPOKI828_01145.
8) LL-2,6-Diaminoheptanedioate <=> meso-2,6-Diaminoheptanedioate (R02735, EC 5.1.1.7). Catalysed by diaminopimelate epimerase: HPOKI828_02885.
9) meso-2,6-Diaminoheptanedioate => L-Lysine. meso-2,6-Diaminoheptanedioate <=> L-Lysine + CO2 (R00451, EC 4.1.1.20). Catalysed by diaminopimelate decarboxylase: HPOKI828_01560.

Glycolysis, core module involving three-carbon compounds (module M00002, partly present)
1) Glycerone phosphate <=> D-Glyceraldehyde 3-phosphate. D-Glyceraldehyde 3-phosphate <=> Glycerone phosphate (R01015, EC 5.3.1.1). Catalysed by triosephosphate isomerase (TIM): HPOKI828_01045.
2) D-Glyceraldehyde 3-phosphate <=> 3-Phospho-D-glyceroyl phosphate. D-Glyceraldehyde 3-phosphate + Orthophosphate + NAD+ <=> 3-Phospho-D-glyceroyl phosphate + NADH + H+ (R01061, EC 1.2.1.12). Catalysed by glyceraldehyde 3-phosphate dehydrogenase (phosphorylating): HPOKI828_04665, HPOKI828_06825.
3) 3-Phospho-D-glyceroyl phosphate <=> 3-Phospho-D-glycerate. ATP + 3-Phospho-D-glycerate <=> ADP + 3-Phospho-D-glyceroyl phosphate (R01512, EC 2.7.2.3). Catalysed by phosphoglycerate kinase: pgk (HPOKI828_06820).
4) 3-Phospho-D-glycerate <=> 2-Phospho-D-glycerate. 2-Phospho-D-glycerate <=> 3-Phospho-D-glycerate (R01518, EC 5.4.2.12). Catalysed by 2,3-bisphosphoglycerate-independent phosphoglycerate mutase: HPOKI828_04935.
5) 2-Phospho-D-glycerate <=> Phosphoenolpyruvate. 2-Phospho-D-glycerate <=> Phosphoenolpyruvate + H2O (R00658, EC 4.2.1.11). Catalysed by enolase 1/2/3: eno (HPOKI828_00845).
6) Phosphoenolpyruvate => Pyruvate. Reaction R00200. No gene is listed for this step.

Tyrosine biosynthesis, chorismate => HPP => tyrosine (module M00025, partly present)
1) Chorismate <=> Prephenate (R01715, EC 5.4.99.5). Catalysed by chorismate mutase: HPOKI828_01565.
2) Prephenate => 3-(4-Hydroxyphenyl)pyruvate. Prephenate + NAD+ <=> 3-(4-Hydroxyphenyl)pyruvate + CO2 + NADH + H+ (R01728, EC 1.3.1.12). Catalysed by prephenate dehydrogenase: HPOKI828_06975.
3) 3-(4-Hydroxyphenyl)pyruvate => L-Tyrosine. L-Tyrosine + 2-Oxoglutarate <=> 3-(4-Hydroxyphenyl)pyruvate + L-Glutamate (R00734, EC 2.6.1.1). Catalysed by aspartate aminotransferase: HPOKI828_03410.

Serine biosynthesis, glycerate-3P => serine (module M00020, partly present)
1) 3-Phospho-D-glycerate <=> 3-Phosphonooxypyruvate. 3-Phospho-D-glycerate + NAD+ <=> 3-Phosphonooxypyruvate + NADH + H+ (R01513, EC 1.1.1.95). Catalysed by D-3-phosphoglycerate dehydrogenase / 2-oxoglutarate reductase: HPOKI828_05240.
2) 3-Phosphonooxypyruvate <=> O-Phospho-L-serine. Reaction R04173. No gene is listed for this step.
3) O-Phospho-L-serine => L-Serine. O-Phospho-L-serine + H2O <=> L-Serine + Orthophosphate (R00582, EC 3.1.3.3). Catalysed by phosphoserine phosphatase: HPOKI828_03325.

Further reactions
- 3-Methyl-2-oxobutanoic acid <=> L-Valine. L-Valine + 2-Oxoglutarate <=> 3-Methyl-2-oxobutanoic acid + L-Glutamate (R01214, EC 2.6.1.42). Catalysed by branched-chain amino acid aminotransferase: HPOKI828_07355.
- (S)-3-Methyl-2-oxopentanoic acid <=> L-Isoleucine. L-Isoleucine + 2-Oxoglutarate <=> (S)-3-Methyl-2-oxopentanoic acid + L-Glutamate (R02199, EC 2.6.1.42). Catalysed by branched-chain amino acid aminotransferase: HPOKI828_07355.
- L-Cystathionine => L-Homocysteine. L-Cystathionine + H2O <=> L-Homocysteine + Ammonia + Pyruvate (R01286, EC 4.4.1.13). Catalysed by cysteine-S-conjugate beta-lyase: HPOKI828_00610.
- L-Methionine => S-Adenosyl-L-methionine. Orthophosphate + Diphosphate + S-Adenosyl-L-methionine <=> ATP + L-Methionine + H2O (R00177, EC 2.5.1.6). Catalysed by S-adenosylmethionine synthetase: HPOKI828_01060.
- S-Ribosyl-L-homocysteine => L-Homocysteine. S-Ribosyl-L-homocysteine <=> (S)-4,5-Dihydroxypentane-2,3-dione + L-Homocysteine (R01291, EC 4.4.1.21). Catalysed by S-ribosylhomocysteine lyase: HPOKI828_00605.
- L-Arginine => L-Ornithine + Urea. L-Arginine + H2O <=> L-Ornithine + Urea (R00551, EC 3.5.3.1). Catalysed by arginase: HPOKI828_07720.
- D-Fructose 1,6-bisphosphate <=> D-Glyceraldehyde 3-phosphate. D-Fructose 1,6-bisphosphate <=> Glycerone phosphate + D-Glyceraldehyde 3-phosphate (R01068, EC 4.1.2.13). Catalysed by fructose-bisphosphate aldolase, class II: HPOKI828_00950.
- (S)-1-Pyrroline-5-carboxylate => L-Proline. L-Proline + NADP+ <=> (S)-1-Pyrroline-5-carboxylate + NADPH + H+ (R01251, EC 1.5.1.2). Catalysed by pyrroline-5-carboxylate reductase: HPOKI828_05770.
- Phenylpyruvate => L-Phenylalanine. L-Phenylalanine + 2-Oxoglutarate <=> Phenylpyruvate + L-Glutamate (R00694, EC 2.6.1.1). Catalysed by aspartate aminotransferase: HPOKI828_03410.
- D-Ribose 5-phosphate => 5-Phospho-alpha-D-ribose 1-diphosphate. ATP + D-Ribose 5-phosphate <=> AMP + 5-Phospho-alpha-D-ribose 1-diphosphate (R01049, EC 2.7.6.1). Catalysed by ribose-phosphate pyrophosphokinase: HPOKI828_03750.
- L-Aspartate <=> Oxaloacetate. L-Aspartate + 2-Oxoglutarate <=> Oxaloacetate + L-Glutamate (R00355, EC 2.6.1.1). Catalysed by aspartate aminotransferase: HPOKI828_03410.
- L-Glutamate => L-Glutamine. ATP + L-Glutamate + Ammonia <=> ADP + Orthophosphate + L-Glutamine (R00253, EC 6.3.1.2). Catalysed by glutamine synthetase: glnA (HPOKI828_02760).
- Glycine <=> L-Serine. 5,10-Methylenetetrahydrofolate + Glycine + H2O <=> Tetrahydrofolate + L-Serine (R00945, EC 2.1.2.1). Catalysed by glycine hydroxymethyltransferase: HPOKI828_00995.
- L-Serine => Pyruvate. L-Serine <=> Pyruvate + Ammonia (R00220, EC 4.3.1.17). Catalysed by L-serine dehydratase: HPOKI828_00725.
- (S)-1-Pyrroline-5-carboxylate => L-Proline. L-Proline + NAD+ <=> (S)-1-Pyrroline-5-carboxylate + NADH + H+ (R01248, EC 1.5.1.2). Catalysed by pyrroline-5-carboxylate reductase: HPOKI828_05770.
- O-Phospho-L-serine => L-Cysteine. O-Phospho-L-serine + Hydrogen sulfide <=> L-Cysteine + Orthophosphate (R07274, EC 2.5.1.47). Catalysed by cysteine synthase: HPOKI828_00615.
- L-Leucine <=> 4-Methyl-2-oxopentanoate. L-Leucine + 2-Oxoglutarate <=> 4-Methyl-2-oxopentanoate + L-Glutamate (R01090, EC 2.6.1.42). Catalysed by branched-chain amino acid aminotransferase: HPOKI828_07355.

Modules complete in this genome
- Cysteine biosynthesis, serine => cysteine (M00021)
- Shikimate pathway, phosphoenolpyruvate + erythrose-4P => chorismate (M00022)
- Tryptophan biosynthesis, chorismate => tryptophan (M00023)
- Citrate cycle, first carbon oxidation, oxaloacetate => 2-oxoglutarate (M00010)
- PRPP biosynthesis, ribose-5P => PRPP (M00005)
- Pentose phosphate pathway, non-oxidative phase, fructose-6P => ribose-5P (M00007)
- Threonine biosynthesis, aspartate => homoserine => threonine (M00018)
